Generated from BioCyc Pathway/Genome Database (streppneumo/isp): glycogen degradation I
Organism: an organism or community that the file does not name
6 reactions.
The model file names no subsystems; reactions are grouped by the subsystem or pathway that their identifiers have in BiGG, VMH, KEGG or MetaCyc, so a group may be only a fragment of its pathway.

1. glycogen phosphorylase
   a glycogen: + phosphate: HO4P → a limit dextrin: + alpha-D-glucose 1-phosphate: C6H11O9P  (CCO-CYTOSOL)

2. RXN0-5146
   a limit dextrin: + H2O: H2O → maltotetraose: C24H42O21 + a debranched limit dextrin:  (CCO-CYTOSOL)

3. maltodextrin phosphorylase
   a debranched limit dextrin: + phosphate: HO4P → alpha-D-glucose 1-phosphate: C6H11O9P  (CCO-CYTOSOL)

4. RXN0-5182
   maltotetraose: C24H42O21 + phosphate: HO4P → maltotriose: C18H32O16 + alpha-D-glucose 1-phosphate: C6H11O9P  (CCO-CYTOSOL)

5. Amylomaltase (maltotriose)
   maltotriose: C18H32O16 + beta-maltose: C12H22O11 → maltotetraose: C24H42O21 + beta-D-glucose: C6H12O6  (CCO-CYTOSOL)

6. Maltodextrin glucosidase (maltotriose)
   maltotriose: C18H32O16 + H2O: H2O → beta-maltose: C12H22O11 + alpha-D-glucose: C6H12O6  (CCO-CYTOSOL)